A KEGG organism pathway
Organism: Neisseria meningitidis alpha14 (cnl strain) (Prokaryotes > Bacteria > Betaproteobacteria > Neisseria)
The steps and any description are KEGG's general ones. This genome's genes are matched to them by orthology.

## Reactions
  Cyclohexane-1-carboxylate => trans-4-Hydroxycyclohexanecarboxylate. Cyclohexane-1-carboxylate + 2 Reduced ferredoxin + Oxygen + 2 H+ <=> trans-4-Hydroxycyclohexanecarboxylate + 2 Oxidized ferredoxin + H2O (R13327, EC 1.14.15.40). Catalysed by ferredoxin, 2Fe-2S: fdx (NMO_0994).
  2-Hydroxymuconate <=> gamma-Oxalocrotonate (R03966, EC 5.3.2.6). Catalysed by 4-oxalocrotonate tautomerase: NMO_1304.

This pathway is Benzoate degradation - Neisseria meningitidis alpha14 (cnl strain).
KEGG pathway nmi00362
Class: Metabolism > Xenobiotics biodegradation and metabolism
